One subsystem of AGORA2 Enterococcus faecalis TX1341, a genome-scale metabolic model of Enterococcus faecalis TX1341, version 2.01: 6 reactions and 14 genes.

1. S-Alkyl-L-cysteine S-oxide alkyl-sulfenate-lyase
   S-Alkyl-L-cysteine S-oxide <=> 2-aminoacrylic acid + Alkyl sulfenate  (cytosol)
   Genes: HMPREF9517_RS04125 or HMPREF9517_RS14960

2. thiol-containing-reductant:hydroperoxide oxidoreductase
   2 Aryl thiol + Hydroperoxide <=> H2O + alcohol + Oxidized thiol-containing reductant (R-S-S-R)  (cytosol)
   Genes: WP_002394733.1 or WP_002356396.1

3. 2-mercaptoethanesulfonate,acetoacetate:NADP+ oxidoreductase
   Acetoacetate + Coenzyme M + NADP+ <=> CO2 + NADPH + 2-(2-Oxopropylthio)ethanesulfonate  (cytosol)
   Genes: WP_002357780.1

4. S-Methyl-3-phospho-1-thio-D-glycerate phosphohydrolase
   H2O + S-Methyl-3-phospho-1-thio-D-glycerate <=> H+ + S-Methyl-1-thio-D-glycerate + phosphate  (cytosol)
   Genes: HMPREF9517_RS04025

5. Thioredoxin reductase (EC 1.8.1.9)
   H+ + NADPH + Oxidized thioredoxin <=> NADP+ + Reduced thioredoxin  (cytosol)
   Genes: WP_033658695.1 or HMPREF9517_RS04110 or HMPREF9517_RS16565
   MetaNetX MNXR84310

6. Thiosulfate thiol sulfurtransferase
   2 Reduced glutathione + thiosulfate(2-) <=> Oxidized glutathione + Hydrogen sulfide + Sulfite  (cytosol)
   Genes: HMPREF9517_RS07050 or WP_002360007.1 or WP_002356959.1 or WP_002410793.1 or HMPREF9517_RS12400
   MetaNetX MNXR84885

Genes: HMPREF9517_RS04125, HMPREF9517_RS14960, WP_002394733.1, WP_002356396.1, WP_002357780.1, HMPREF9517_RS04025, WP_033658695.1, HMPREF9517_RS04110, HMPREF9517_RS16565, HMPREF9517_RS07050, WP_002360007.1, WP_002356959.1, WP_002410793.1, HMPREF9517_RS12400

Subsystem: Sulfur metabolism